SRR9206066.asm1 (Gibbons-Lab/2021_microbiome_course_data): genome-scale metabolic model of an organism or community that the file does not name
File SRR9206066.asm1.xml.gz in the GitHub repository Gibbons-Lab/2021_microbiome_course_data.
Description: This model was built with CarveMe version 1.5.1

The model has 2559 reactions, 1577 metabolites and 740 genes. Metabolites by compartment: cytosol 1043, periplasm 284, extracellular space 250.
The model file names no subsystems; reactions are grouped by the subsystem or pathway that their identifiers have in BiGG, VMH, KEGG or MetaCyc, so a group may be only a fragment of its pathway.

Subsystems (reactions, genes):
- Exchange and demand reactions: 246, 0
- Transport, Inner Membrane: 215, 78
- Transport: 137, 88
- Alternate Carbon Metabolism: 135, 106
- Cofactor and Prosthetic Group Biosynthesis: 129, 114
- Nucleotide Salvage Pathway: 128, 65
- Glycerophospholipid metabolism: 105, 13
- PHAs Metabolism: 95, 4
- Transport, Outer Membrane Porin: 91, 4
- Inorganic Ion Transport and Metabolism: 61, 55
- Reactions with no subsystem: 47, 34
- Cell Envelope Biosynthesis: 44, 32
- Transport, extracellular: 41, 29
- Nucleotide Metabolism: 40, 16
- Transport, Outer Membrane: 39, 10
- Murein Recycling: 34, 17
- Amino Acid Metabolism: 32, 23
- Membrane Lipid Metabolism: 30, 15
- Glycolysis / Gluconeogenesis: 29, 45
- Arginine and proline metabolism: 28, 20
- Purine and Pyrimidine Biosynthesis: 28, 32
- Fatty Acid Metabolism: 27, 12
- Methionine Metabolism: 27, 18
- Oxidative Phosphorylation: 27, 38
- Cofactor and Prosthetic Group Metabolism: 22, 26
- Valine, leucine, and isoleucine metabolism: 21, 19
- Pyrimidine metabolism: 21, 8
- Tyrosine, Tryptophan, and Phenylalanine Metabolism: 20, 25
- Pyruvate metabolism: 18, 27
- Histidine metabolism: 18, 17
- Butanoate metabolism: 17, 17
- Amino acids and related molecules: 17, 12
- Folate Metabolism: 17, 19
- Transport, solvent extrusion: 17, 8
- Threonine and Lysine Metabolism: 17, 23
- Cysteine Metabolism: 16, 24
- Citric Acid Cycle: 16, 21
- Pentose phosphate pathway: 15, 19
- Murein Biosynthesis: 13, 10
- Nitrogen metabolism: 13, 9
- Glycine and Serine Metabolism: 13, 18
- Lipid Metabolism: 11, 5
- Purine metabolism: 11, 7
- Xenobiotic tolerance: 11, 3
- ATP-driven transport: 10, 5
- Alanine and Aspartate Metabolism: 9, 14
- Valine, leucine and isoleucine degradation: 9, 11
- Methylglyoxal Metabolism: 8, 13
- Energy Production and Conversion: 8, 7
- Iron uptake and metabolism: 8, 2
- Polyprenyl Metabolism: 8, 4
- Glutamate metabolism: 8, 13
- Metabolite Repair: 8, 2
- Central Metabolism: 7, 7
- Nucleotides and nucleic acids: 7, 4
- Transport, ABC system: 7, 7
- Alternate Carbon, Levulinate Metabolism: 7, 2
- Fructose and mannose metabolism: 7, 7
- Vitamins and Cofactor Biosynthesis: 7, 6
- Nucleotides: 7, 6
- Glycine, serine and threonine metabolism: 7, 10
- Lysine metabolism: 7, 3
- Fatty acid activation: 7, 7
- Mannan Metabolism: 7, 1
- Carbohydrate Metabolism: 6, 3
- Lysine biosynthesis: 6, 5
- Secondary transporters: 6, 7
- Lipids: 6, 6
- Fatty Acid Degradation: 6, 9
- Selenoamino acid metabolism: 6, 6
- Carbohydrates and related molecules: 6, 5
- Aromatic Compound degradation: 6, 5
- Folate biosynthesis: 6, 4
- NAD Metabolism: 6, 7
- 4 hydroxyphenylacetate catabolism: 5, 1
- Propanoate metabolism: 5, 5
- Transport of unknown mechanism: 5, 0
- TCA cycle: 5, 10
- Redox Metabolism: 5, 5
- Starch and sucrose metabolism: 5, 6
- Alternate Carbon and Nitrogen source, Amines and Polyamines Metabolism: 5, 1
- Galactose metabolism: 5, 4
- Aromatic Compounds Degradation, B Ketoadipate pathway: 4, 0
- Sulfur metabolism: 4, 3
- Alginate biosynthesis: 4, 2
- Heavy Metal Tolerance: 4, 2
- Glyoxylate Metabolism: 4, 3
- Sterol Biosynthesis: 4, 1
- Fatty acid synthesis: 4, 7
- Xylan Metabolism: 4, 2
- Anaplerotic Reactions: 4, 4
- Riboflavin metabolism: 3, 4
- Other Amino Acid Metabolism: 3, 2
- Phenylalanine, tyrosine and tryptophan biosynthesis: 3, 4
- Nicotinate and nicotinamide metabolism: 3, 2
- Membrane bioenergetics: 3, 4
- Glyoxylate and dicarboxylate metabolism: 3, 5
- One carbon pool by folate: 3, 4
- Pyrimidine catabolism: 3, 3
- Terpenoid backbone biosynthesis: 3, 3
- Stickland Reaction: 3, 2
- Inositol phosphate metabolism: 3, 3
- Vitamin B6 metabolism: 3, 2
- Pantothenate and CoA biosynthesis: 2, 2
- Ubiquinone and other terpenoid-quinone biosynthesis: 2, 2
- Benzoate degradation: 2, 1
- Pentose and glucuronate interconversions: 2, 4
- aminophosphonate metabolism: 2, 4
- Phosphonate and phosphinate metabolism: 2, 2
- Thiamine metabolism: 2, 2
- Coenzymes and prosthetic groups: 2, 2
- Purine metabolism (De novo): 2, 2
- beta-Alanine metabolism: 2, 2
- ROS Detoxification: 2, 2
- Oxidoreduction of electron transfer metabolites: 2, 1
- Glucan Metabolism: 2, 2
- Glutathione metabolism: 2, 3
- Nitrite metabolism: 2, 2
- Tyrosine metabolism: 2, 1
- Channel-type facilitator: 2, 5
- Respiratory chain: 2, 7
- Cell Wall/Membrane/Envelope Metabolism: 2, 2
- Biomass and maintenance functions: 2, 2
- Gluconeogenesis: 2, 1
- Inorganic polyphosphates metabolism: 2, 1
- Aminosugar metabolism: 2, 7
- 1 2 Propanediol Catabolism: 1, 0
- Alternate Carbon: 1, 1
- Urea cycle and metabolism of amino groups: 1, 0
- Amino acid metabolism: Valine, Leucine and Isoleucine biosynthesis: 1, 2
- Alternate Carbon, Butanediol Metabolism: 1, 2
- Vitamins & Cofactor Biosynthesis: 1, 1
- Amino acid metabolism: Cysteine and Methionine metabolism: 1, 1
- IMP Biosynthesis: 1, 2
- Glycerolipid metabolism: 1, 5
- Ubiquinone Biosynthesis: 1, 1
- ARG transport: 1, 1
- Alanine, aspartate and glutamate metabolism: 1, 1
- Cell Envelope Biosynthesis, Cellulose Metabolism: 1, 1
- Alternate Carbon and Nitrogen source, Nucleotide Metabolism: 1, 0
- Other function: 1, 1
- Alternate Carbon and Nitrogen source, D Amino acids Metabolism: 1, 0
- Pyrimidine Biosynthesis: 1, 1
- Methionine Salvage: 1, 0
- Energy Metabolism: 1, 2
- Cholesterol metabolism: 1, 3
- Lysine degradation: 1, 0
- Vitamin B12 and protoheme metabolism: 1, 1
- Putative Transporters: 1, 1
- Photorespiration/Glyoxylate Degredation: 1, 1
- Calvin cycle/Pentose phosphate pathway: 1, 1
- Teichoic acid biosynthesis: 1, 1
- Sulfite metabolism: 1, 0
- Citrate cycle (TCA cycle): 1, 1
- Fatty acid elongation: 1, 5
- Laminarine Metabolism: 1, 2
- Membrane Metabolism: 1, 3
- Photosynthesis: 1, 1
- Cofactor and Prosthetic Group Biosynthesis, Terpenoid backbone biosynthesis: 1, 1
- Cofactor biosynthesis: Folate biosynthesis: 1, 2
- Other: 1, 0
- NO3 transport: 1, 0
- Aromatic Acid Breakdown: 1, 1
- Porphyrin and chlorophyll metabolism: 1, 1
- Phenylalanine metabolism: 1, 0
- Aromatic Compounds Degradation, Phenylacetyl CoA Catabolom: 1, 0
- CoA Biosynthesis: 1, 1
- Translation: 1, 2
- Pyridoxine Metabolism: 1, 1
- Raffinose Metabolism: 1, 1
- Alternate Carbon source: 1, 1
- Glycogen and sucrose metabolism: 1, 1
- FUM transport: 1, 1
- Thiamin Biosynthesis: 1, 1
- Tryptophan metabolism: 1, 2

Biomass reaction Biomass reaction: 0.000223 10-Formyltetrahydrofolate + 0.513689 L-Alanine + 0.000223 S-Adenosyl-L-methionine + 0.295792 L-Arginine + 0.241055 L-Asparagine + 0.241055 L-Aspartate + 54.1248 ATP + 0.005205 Calcium + 0.005205 Chloride + 0.000576 Coenzyme A + 0.0001 Co2+ + 0.133508 CTP + 0.000709 Copper + 0.09158 L-Cysteine + 0.026166 DATP + 0.027017 DCTP + 0.027017 DGTP + 0.026166 DTTP + 0.000223 Flavin adenine dinucleotide oxidized + 0.006715 Fe2+ + 0.007808 Iron (Fe3+) + 0.26316 L-Glutamine + 0.26316 L-Glutamate + 0.612638 Glycine + 0.215096 GTP + 48.6015 H2O + 0.094738 L-Histidine + 0.290529 L-Isoleucine + 0.195193 Potassium + 0.450531 L-Leucine + 0.343161 L-Lysine + 0.153686 L-Methionine + 0.008675 Magnesium + 0.000223 5,10-Methylenetetrahydrofolate + 0.000691 Manganese + 0.0001 Menaquinol 8 + 0.001831 Nicotinamide adenine dinucleotide + 0.000447 Nicotinamide adenine dinucleotide phosphate + 0.185265 L-Phenylalanine + 0.221055 L-Proline + 0.000223 Pyridoxal 5'-phosphate + 0.000223 Riboflavin C17H20N4O6 + 0.215792 L-Serine + 0.004338 Sulfate + 0.000223 5,6,7,8-Tetrahydrofolate + 0.000223 Thiamine diphosphate + 0.253687 L-Threonine + 0.056843 L-Tryptophan + 0.137896 L-Tyrosine + 0.1 Undecaprenyl-diphospho-N-acetylmuramoyl-(N-acetylglucosamine)-L-ala-D-glu-meso-2,6-diaminopimeloyl-D-ala-D-ala + 0.144104 UTP + 0.423162 L-Valine + 0.000341 Zinc => 53.95 ADP + 53.95 H+ + 53.9457 Phosphate + 0.773903 Diphosphate